Phosphatidylcholine Biosynthesis PC(14:0/22:6(4Z,7Z,10Z,13Z,16Z,19Z)) (SMP0086757, PW087776)

Organism: Rattus norvegicus
Category: Metabolite Pathway / Metabolic
Propagated by homology from PW015113

Steps:
1. PS(14:0/22:6(4Z,7Z,10Z,13Z,16Z,19Z)) => PE(14:0/22:6(4Z,7Z,10Z,13Z,16Z,19Z)) + Carbon dioxide; enzyme: Phosphatidylserine decarboxylase proenzyme, mitochondrial (Pisd)
2. Transport: PE(14:0/22:6(4Z,7Z,10Z,13Z,16Z,19Z)) [Endoplasmic Reticulum Membrane] => PE(14:0/22:6(4Z,7Z,10Z,13Z,16Z,19Z)) [Mitochondrial membrane]
3. Transport: PE(14:0/22:6(4Z,7Z,10Z,13Z,16Z,19Z)) [Mitochondrial Inner Membrane] => PE(14:0/22:6(4Z,7Z,10Z,13Z,16Z,19Z)) [Mitochondrial membrane]
4. PE(14:0/22:6(4Z,7Z,10Z,13Z,16Z,19Z)) + S-Adenosylmethionine => S-Adenosylhomocysteine + PE-NMe(14:0/22:6(4Z,7Z,10Z,13Z,16Z,19Z)); enzyme: Phosphatidylethanolamine N-methyltransferase (Pemt)
5. PE-NMe(14:0/22:6(4Z,7Z,10Z,13Z,16Z,19Z)) + S-Adenosylmethionine => S-Adenosylhomocysteine + PE-NMe2(14:0/22:6(4Z,7Z,10Z,13Z,16Z,19Z)); enzyme: Phosphatidylethanolamine N-methyltransferase (Pemt); EC 2.1.1.71
6. PE-NMe2(14:0/22:6(4Z,7Z,10Z,13Z,16Z,19Z)) + S-Adenosylmethionine => S-Adenosylhomocysteine + PC(14:0/22:6(4Z,7Z,10Z,13Z,16Z,19Z)); enzyme: Phosphatidylethanolamine N-methyltransferase (Pemt); EC 2.1.1.71
7. Transport: PC(14:0/22:6(4Z,7Z,10Z,13Z,16Z,19Z)) [Endoplasmic Reticulum Membrane] => PC(14:0/22:6(4Z,7Z,10Z,13Z,16Z,19Z)) [Mitochondrial membrane]
8. Ethanolamine + Adenosine triphosphate => Adenosine diphosphate + Hydrogen Ion + O-Phosphoethanolamine; enzyme: Choline/ethanolamine kinase (Chka); EC 2.7.1.82
9. Cytidine triphosphate + O-Phosphoethanolamine => CDP-Ethanolamine + Pyrophosphate; enzyme: Ethanolamine-phosphate cytidylyltransferase (Pcyt2); EC 2.7.7.14
10. CDP-Ethanolamine + DG(14:0/22:6(4Z,7Z,10Z,13Z,16Z,19Z)/0:0) => Cytidine monophosphate + PE(14:0/22:6(4Z,7Z,10Z,13Z,16Z,19Z)); enzyme: Cholinephosphotransferase 1 (Chpt1)
11. Choline + Adenosine triphosphate => Adenosine diphosphate + Phosphorylcholine; enzyme: Choline/ethanolamine kinase (Chka)
12. Cytidine triphosphate + Phosphorylcholine => CDP-Choline + Pyrophosphate; enzyme: Choline-phosphate cytidylyltransferase (Pcyt1a); EC 2.7.7.15
13. CDP-Choline + DG(14:0/22:6(4Z,7Z,10Z,13Z,16Z,19Z)/0:0) => Cytidine monophosphate + Hydrogen Ion + PC(14:0/22:6(4Z,7Z,10Z,13Z,16Z,19Z)); enzyme: Cholinephosphotransferase 1 (Chpt1)

Proteins:
Phosphatidylethanolamine N-methyltransferase (Pemt, Q08388); Phosphatidylserine decarboxylase proenzyme, mitochondrial (Pisd, D3ZAW2); Choline-phosphate cytidylyltransferase A (Pcyt1a, P19836); Ethanolamine-phosphate cytidylyltransferase (Pcyt2, O88637); Choline kinase alpha (Chka, Q01134); Cholinephosphotransferase 1 (Chpt1, Q66H21)

Metabolites:
Adenosine diphosphate; Adenosine triphosphate; CDP-Choline; CDP-Ethanolamine; Carbon dioxide; Choline; Cytidine monophosphate; Cytidine triphosphate; DG(14:0/22:6(4Z,7Z,10Z,13Z,16Z,19Z)/0:0); Ethanolamine; Hydrogen Ion; O-Phosphoethanolamine; PC(14:0/22:6(4Z,7Z,10Z,13Z,16Z,19Z)); PE(14:0/22:6(4Z,7Z,10Z,13Z,16Z,19Z)); PE-NMe(14:0/22:6(4Z,7Z,10Z,13Z,16Z,19Z)); PE-NMe2(14:0/22:6(4Z,7Z,10Z,13Z,16Z,19Z)); PS(14:0/22:6(4Z,7Z,10Z,13Z,16Z,19Z)); Phosphorylcholine; Pyrophosphate; S-Adenosylhomocysteine; S-Adenosylmethionine

Summary:
Phosphatidylcholines (PC) are a class of phospholipids that incorporate a phosphocholine headgroup into a diacylglycerol backbone. They are the most abundant phospholipid in eukaryotic cell membranes and has both structural and signalling roles. In eukaryotes, there exist two phosphatidylcholine biosynthesis pathways: the Kennedy pathway and the methylation pathway. The Kennedy pathway begins with the direct phosphorylation of free choline into phosphocholine followed by conversion into CDP-choline and subsequently phosphatidylcholine. It is the major synthesis route in animals. The methylation pathway involves the 3 successive methylations of phosphatidylethanolamine to form phosphatidylcholine. The first reaction of the Kennedy pathway involves the cytosol-localized enzyme choline/ethanolamine kinase catalyzing the conversion of choline into phosphocholine. Second, choline-phosphate cytidylyltransferase, localized to the endoplasmic reticulum membrane, catalyzes the conversion of phosphocholine to CDP-choline. Last, choline/ethanolaminephosphotransferase catalyzes phosphatidylcholine biosynthesis from CDP-choline. It requires either magnesium or manganese ions as cofactors. A parallel Kennedy pathway forms phosphatidylethanolamine from ethanolamine - the only difference being a different enzyme, ethanolamine-phosphate cytidylyltransferase, catalyzing the second step. Phosphatidylethanolamine is also synthesized from phosphatidylserine in the mitochondrial membrane by phosphatidylserine decarboxylase. Phosphatidylethanolamine funnels into the methylation pathway in which phosphatidylethanolamine N-methyltransferase (PEMT) then catalyzes three sequential N-methylation steps to convert phosphatidylethanolamine to phosphatidylcholine. PEMT uses S-adenosyl-L-methionine as a methyl donor.

References:
PMID 10493918, PMID 15489334, PMID 22673903, PMID 2166941, PMID 8381041